One subsystem of 1199191.3 (emmamglass/PATHGENN), a genome-scale metabolic model of Legionella pneumophila subsp. pneumophila str. Thunder Bay: 7 reactions and 4 genes.
The model file names no subsystems; reactions are grouped by the subsystem or pathway that their identifiers have in BiGG, VMH, KEGG or MetaCyc, so a group may be only a fragment of its pathway.
The model names genes by KEGG entries, such as hch:HCH_01597. These are probably homologs, not this organism's own genes.

reaction | equation | compartment | EC | gene rule | PMID
5alpha-cholest-7-en-3beta-ol, NAD(P)H:oxygen 5-oxidoreductase | Episterol + NADP <=> 5-Dehydroepisterol + NADPH + H+ | cytosol | 1.14.21.6 | hch:HCH_01597 or hhy:Halhy_6584 | -
R07491 | Episterol <=> 2 H+ + 5-Dehydroepisterol | cytosol | 1.14.21.6, 1.3.3.- | hch:HCH_01597 or hhy:Halhy_6584 | -
rxn07317 | delta7-Avenasterol <=> 5-Dehydroavenasterol + 2 H+ | cytosol | 1.14.21.6 | hch:HCH_01597 or hhy:Halhy_6584 | -
Delta7-Sterol-C5(6)-Desaturase | Lathosterol + NADPH + O2 + H+ => Provitamin D3 + 2 H2O + NADP | cytosol | 1.14.21.6 | hch:HCH_01597 or hhy:Halhy_6584 | -
cholesterol ester acylhydrolase | Cholesterol ester + H2O <=> Carboxylic acid + H+ + Cholesterol | cytosol | 3.1.1.13 | ome:OLMES_3852 | -
Farnesyl-diphosphate:farnesyl-diphosphate farnesyltransferase | 2 Farnesyldiphosphate => PPi + H+ + Presqualene diphosphate | cytosol | 2.5.1.-, 2.5.1.103, 2.5.1.21 | ccx:COCOR_05517 | -
SQS | Presqualene diphosphate + NADPH => Supraene + NADP + PPi | cytosol | 1.3.1.96, 2.5.1.21 | ccx:COCOR_05517 | -

Genes: hch:HCH_01597, hhy:Halhy_6584, ome:OLMES_3852, ccx:COCOR_05517

Subsystem: Steroid biosynthesis